Citrate cycle (TCA cycle) in Streptococcus pyogenes serotype M6 (strain ATCC BAA-946 / MGAS10394)
Subsystem of Path2Models BMID000000141101, a genome-scale metabolic model of Streptococcus pyogenes serotype M6 (strain ATCC BAA-946 / MGAS10394). It holds 19 reactions and 16 genes.
The model assigns no subsystems; reactions are grouped by the KEGG pathway of their KEGG reaction, so a group may be only a fragment of its pathway. Arrows are two-way because the pipeline did not curate directions.

1. oxalosuccinate carboxy-lyase (2-oxoglutarate-forming), EC 1.1.1.41, 1.1.1.42, 4.1.1.-
   H(+) + oxalatosuccinate(3-) <=> CO(2) + 2-oxoglutarate  (intracellular)
   KEGG R00268

2. 2-oxoglutarate:ferredoxin oxidoreductase (decarboxylating), EC 1.2.7.3
   2 H(+) + CO(2) + 2 reduced ferredoxin + succinyl-CoA(5-) <=> CoA + 2 oxidized ferredoxin + 2-oxoglutarate  (intracellular)
   Genes: M6_Spy0779
   KEGG R01197

3. R00621, EC 1.2.4.2
   2 H(+) + 2-oxoglutarate + Thiamine diphosphate <=> CO(2) + 3-Carboxy-1-hydroxypropyl-ThPP  (intracellular)
   Genes: M6_Spy0779
   KEGG R00621

4. R03316, EC 1.2.4.2
   [Dihydrolipoyllysine-residue succinyltransferase] S-succinyldihydrolipoyllysine + Thiamine diphosphate <=> 3-Carboxy-1-hydroxypropyl-ThPP + Enzyme N6-(lipoyl)lysine  (intracellular)
   Genes: M6_Spy0779
   KEGG R03316

5. R03270, EC 1.2.4.1
   H(+) + [Dihydrolipoyllysine-residue acetyltransferase] S-acetyldihydrolipoyllysine + Thiamine diphosphate <=> 2-Hydroxyethyl-ThPP + Enzyme N6-(lipoyl)lysine  (intracellular)
   Genes: M6_Spy0776 or M6_Spy0777 or M6_Spy0778 or M6_Spy0779
   KEGG R03270

6. pyruvate:thiamin diphosphate acetaldehydetransferase (decarboxylating), EC 1.2.4.1, 2.2.1.6, 4.1.1.1
   H(+) + H(+) + pyruvate + Thiamine diphosphate <=> CO(2) + 2-Hydroxyethyl-ThPP  (intracellular)
   Genes: M6_Spy0776 or M6_Spy0777 or M6_Spy0778 or M6_Spy0779 or MetaCyc_GHNO_836_MONOMER or MetaCyc_GHNO_837_MONOMER
   KEGG R00014

7. pyruvate:ferredoxin 2-oxidoreductase (CoA-acetylating), EC 1.2.7.-, 1.2.7.1
   H(+) + CO(2) + reduced ferredoxin + acetyl-CoA(4-) <=> CoA + oxidized ferredoxin + pyruvate  (intracellular)
   Genes: M6_Spy0776 or M6_Spy0777 or M6_Spy0778 or M6_Spy0779 or M6_Spy1581 or M6_Spy1743
   KEGG R01196

8. Pyruvate:carbon-dioxide ligase (ADP-forming), EC 6.4.1.1
   pyruvate + ATP + bicarbonate <=> H(+) + oxaloacetate + ADP + phosphate  (intracellular)
   Genes: M6_Spy0883 or M6_Spy0898
   KEGG R00344

9. ATP:oxaloacetate carboxy-lyase (transphosphorylating;phosphoenolpyruvate-forming), EC 4.1.1.49
   CO(2) + ADP + phosphoenolpyruvate <=> ATP + oxaloacetate  (intracellular)
   Genes: M6_Spy0526
   KEGG R00341

10. GTP:oxaloacetate carboxy-lyase (adding GTP;phosphoenolpyruvate-forming), EC 4.1.1.32
   H(+) + oxaloacetate + GTP <=> CO(2) + GDP(2-) + phosphoenolpyruvate  (intracellular)
   Genes: M6_Spy0526
   KEGG R00431

11. ITP:oxaloacetate carboxy-lyase (adding ITP; phosphoenolpyruvate-forming), EC 4.1.1.32, 4.1.1.49
   H(+) + CO(2) + phosphoenolpyruvate + IDP <=> ITP(3-) + oxaloacetate  (intracellular)
   Genes: M6_Spy0526
   KEGG R00726

12. acetyl-CoA:oxaloacetate C-acetyltransferase (thioester-hydrolysing), EC 2.3.3.1, 2.3.3.3, 4.1.3.7
   H2O + acetyl-CoA(4-) + oxaloacetate <=> H(+) + CoA + citrate  (intracellular)
   Genes: M6_Spy0894 or M6_Spy0895 or M6_Spy0896
   KEGG R00351

13. acetyl-CoA:oxaloacetate C-acetyltransferase [(pro-S)-carboxymethyl-forming, ADP-phosphorylating], EC 2.3.3.8, 4.1.3.6
   CoA + citrate + ATP <=> acetyl-CoA(4-) + oxaloacetate + ADP + phosphate  (intracellular)
   Genes: M6_Spy0894 or M6_Spy0895 or M6_Spy0896
   KEGG R00352

14. acetyl-CoA:enzyme N6-(dihydrolipoyl)lysine S-acetyltransferase, EC 2.3.1.12
   dihydrolipoylprotein + acetyl-CoA(4-) <=> CoA + [Dihydrolipoyllysine-residue acetyltransferase] S-acetyldihydrolipoyllysine  (intracellular)
   Genes: M6_Spy0778 or M6_Spy0776 or M6_Spy0777 or M6_Spy0779
   KEGG R02569

15. (S)-malate:NAD+ oxidoreductase, EC 1.1.1.299, 1.1.1.37, 1.1.1.38
   H(+) + NADH(2-) + oxaloacetate <=> NAD(+) + (S)-malate  (intracellular)
   Genes: MetaCyc_GHNO_929_MONOMER
   KEGG R00342

16. (S)-malate hydro-lyase (fumarate-forming), EC 4.2.1.2
   H2O + fumarate(2-) <=> (S)-malate  (intracellular)
   Genes: MetaCyc_GHNO_116_MONOMER
   KEGG R01082

17. enzyme N6-(dihydrolipoyl)lysine:NAD+ oxidoreductase, EC 1.8.1.4
   H(+) + NADH(2-) + Enzyme N6-(lipoyl)lysine <=> dihydrolipoylprotein + NAD(+)  (intracellular)
   Genes: M6_Spy0779 or M6_Spy0776 or M6_Spy0777 or M6_Spy0778
   KEGG R07618

18. succinyl-CoA:enzyme N6-(dihydrolipoyl)lysine S-succinyltransferase, EC 2.3.1.61
   dihydrolipoylprotein + succinyl-CoA(5-) <=> CoA + [Dihydrolipoyllysine-residue succinyltransferase] S-succinyldihydrolipoyllysine  (intracellular)
   Genes: M6_Spy0779
   KEGG R02570

19. citrate hydro-lyase (cis-aconitate-forming), EC 4.2.1.3, 4.2.1.4
   H2O + cis-aconitate(3-) <=> citrate  (intracellular)
   KEGG R01325

Genes: M6_Spy0776, M6_Spy0777, M6_Spy0778, M6_Spy0779, MetaCyc_GHNO_836_MONOMER, MetaCyc_GHNO_837_MONOMER, M6_Spy1581, M6_Spy1743, M6_Spy0526, M6_Spy0883, M6_Spy0898, M6_Spy0894, M6_Spy0895, M6_Spy0896, MetaCyc_GHNO_929_MONOMER, MetaCyc_GHNO_116_MONOMER